# Cardiolipin Biosynthesis CL(18:1(9Z)/16:0/22:6(4Z,7Z,10Z,13Z,16Z,19Z)/20:5(5Z,8Z,11Z,14Z,17Z)) (SMP0214216)

Organism: Homo sapiens
Category: Metabolite Pathway / Metabolic

## Description
Cardiolipin (CL) is an important component of the inner mitochondrial membrane where it constitutes about 20% of the total lipid composition. It is essential for the optimal function of numerous enzymes that are involved in mitochondrial energy metabolism (Wikipedia). Cardiolipin biosynthesis occurs mainly in the mitochondria, but there also exists an alternative synthesis route for CDP-diacylglycerol that takes place in the endoplasmic reticulum. This second route may supplement this pathway. All membrane-localized enzymes are coloured dark green in the image. First, dihydroxyacetone phosphate (or glycerone phosphate) from glycolysis is used by the cytosolic enzyme glycerol-3-phosphate dehydrogenase [NAD(+)] to synthesize sn-glycerol 3-phosphate. Second, the mitochondrial outer membrane enzyme glycerol-3-phosphate acyltransferase esterifies an acyl-group to the sn-1 position of sn-glycerol 3-phosphate to form 1-acyl-sn-glycerol 3-phosphate (lysophosphatidic acid or LPA). Third, the enzyme 1-acyl-sn-glycerol-3-phosphate acyltransferase converts LPA into phosphatidic acid (PA or 1,2-diacyl-sn-glycerol 3-phosphate) by esterifying an acyl-group to the sn-2 position of the glycerol backbone. PA is then transferred to the inner mitochondrial membrane to continue cardiolipin synthesis. Fourth, magnesium-dependent phosphatidate cytidylyltransferase catalyzes the conversion of PA into CDP-diacylglycerol. Fifth, CDP-diacylglycerol--glycerol-3-phosphate 3-phosphatidyltransferase synthesizes phosphatidylglycerophosphate (PGP). Sixth, phosphatidylglycerophosphatase and protein-tyrosine phosphatase dephosphorylates PGP to form phosphatidylglycerol (PG). Last, cardiolipin synthase catalyzes the synthesis of cardiolipin by transferring a phosphatidyl group from a second CDP-diacylglycerol to PG. It requires a divalent metal cation cofactor.

## Reactions among these elements
1. Cytidine triphosphate + PA(18:1(9Z)/16:0) => Pyrophosphate + CDP-DG(18:1(9Z)/16:0); catalysed by Phosphatidate cytidylyltransferase 2 (CDS2)
2. Dihydroxyacetone phosphate + NADH => Glycerol 3-phosphate + NAD; catalysed by Glycerol-3-phosphate dehydrogenase [NAD(+)], cytoplasmic (GPD1)
3. CDP-DG(18:1(9Z)/16:0) + Glycerol 3-phosphate => PGP(18:1(9Z)/16:0) + Cytidine monophosphate; catalysed by CDP-diacylglycerol--glycerol-3-phosphate 3-phosphatidyltransferase, mitochondrial (PGS1)
4. Oleoyl-CoA + Glycerol 3-phosphate => Coenzyme A + LysoPA(18:1(9Z)/0:0); catalysed by Glycerol-3-phosphate acyltransferase (GPAM), glycerol-3-phosphate acyltransferase

## Proteins
Glycerol-3-phosphate dehydrogenase [NAD(+)], cytoplasmic (GPD1, P21695); 1-Acyl-sn-glycerol-3-phosphate acyltransferase epsilon (AGPAT5, Q9NUQ2); Phosphatidate cytidylyltransferase 2 (CDS2, O95674); CDP-diacylglycerol--glycerol-3-phosphate 3-phosphatidyltransferase, mitochondrial (PGS1, Q32NB8); Phosphatidylglycerophosphatase and protein-tyrosine phosphatase 1 (PTPMT1, Q8WUK0); Cardiolipin synthase (CRLS1, Q9UJA2); Glycerol-3-phosphate acyltransferase

## Genes in the diagram
GPAM

## Metabolites
CDP-DG(18:1(9Z)/16:0); Coenzyme A; Cytidine monophosphate; Cytidine triphosphate; Dihydroxyacetone phosphate; Glycerol 3-phosphate; Hydrogen Ion; LysoPA(18:1(9Z)/0:0); NAD; NADH; Oleoyl-CoA; PA(18:1(9Z)/16:0); PG(16:0/16:0); PGP(18:1(9Z)/16:0); Phosphate; Pyrophosphate; Water

## References
PMID 16678169, PMID 21173190, PMID 22409430, PMID 18238778, PMID 24549054, PMID 7772607, PMID 14702039, PMID 17974005